Drug metabolism in Acinetobacter lwoffii NIPH 715
Subsystem of AGORA2 Acinetobacter lwoffii NIPH 715, a genome-scale metabolic model of Acinetobacter lwoffii NIPH 715, version 2.01. It holds 7 reactions and 3 genes.

1. Chloramphenicol Microbiota nitroreduction
   Chloramphenicol + H+ + NADPH <-> H2O + NADP+ + Nitrosochloramphenicol  (cytosol)
   Genes: 1217669.3.2300.peg or 1217669.3.749.peg

2. Cytochrome Cbb3 oxidase (Ubiquinol), periplasmatic
   4 H+ [cytosol] + 0.5 O2 [cytosol] + Ubiquinol-8 [cytosol] -> H2O [cytosol] + 4 H+ [periplasm] + Ubiquinone-8 [cytosol]

3. Clonazepam Microbiota nitroreduction
   Clonazepam + 3 H+ + 3 NADPH <-> 7-Aminoclonazepam + 2 H2O + 3 NADP+  (cytosol)
   Genes: 1217669.3.2300.peg or 1217669.3.749.peg

4. Cytosine Deaminase (5-Fluorocytosine)
   5-Fluorocytosine + H2O + H+ -> 5-Fluorouracil + Ammonium  (cytosol)
   Genes: 1217669.3.1323.peg

5. H+/K+ Gastric/Non-Gastric P-ATPase And ABC ATPase, periplasmatic, EC 3.6.3.10, 3.6.3.12
   ATP [cytosol] + H2O [cytosol] + potassium [periplasm] -> ADP [cytosol] + H+ [periplasm] + potassium [cytosol] + phosphate [cytosol]

6. Nitrazepam Microbiota nitroreduction
   3 H+ + 3 NADPH + Nitrazepam, Benzalin, Neozepam <-> 7-Amino Nitrozepam + 2 H2O + 3 NADP+  (cytosol)
   Genes: 1217669.3.2300.peg or 1217669.3.749.peg

7. NAD(P) transhydrogenase, periplasmatic, EC 1.6.1.1
   2 H+ [periplasm] + NADH [cytosol] + NADP+ [cytosol] -> 2 H+ [cytosol] + NAD+ [cytosol] + NADPH [cytosol]